One subsystem of D2R05 (sirno/niche_expansion_data), a genome-scale metabolic model of an organism or community that the file does not name: 11 reactions and 6 genes.
The model file names no subsystems; reactions are grouped by the subsystem or pathway that their identifiers have in BiGG, VMH, KEGG or MetaCyc, so a group may be only a fragment of its pathway.

reaction | equation | compartment | EC | gene rule | PMID
Murein D,D-carboxypeptidase (murein5p3p) (periplasm) | H2O + Two linked disacharide pentapeptide and tripeptide murein units (uncrosslinked, middle of chain) => D-Alanine + Two linked disacharide tetrapeptide and tripeptide murein units (uncrosslinked, middle of chain) | periplasm | 3.4.16.4 | SEED_fig_6666666_289148_peg_3719 | -
Murein polymerizing transglycosylase | 2 Undecaprenyl-diphospho-N-acetylmuramoyl-(N-acetylglucosamine)-L-ala-D-glu-meso-2,6-diaminopimeloyl-D-ala-D-ala [cytosol] => 2 H+ [cytosol] + 2 Undecaprenyl diphosphate [cytosol] + Two linked disacharide pentapeptide murein units (uncrosslinked, middle of chain) [periplasm] | several | - | SEED_fig_6666666_289148_peg_1036 or SEED_fig_6666666_289148_peg_3120 or SEED_fig_6666666_289148_peg_986 or (SEED_fig_6666666_289148_peg_1036 and SEED_fig_6666666_289148_peg_3120) or (SEED_fig_6666666_289148_peg_3120 and SEED_fig_6666666_289148_peg_986) | -
Murein crosslinking transpeptidase 1A:(A2pm->D-ala) (periplasm) | Two linked disacharide pentapeptide murein units (uncrosslinked, middle of chain) => D-Alanine + Two disacharide linked murein units, pentapeptide crosslinked tetrapeptide (A2pm->D-ala) (middle of chain) | periplasm | - | SEED_fig_6666666_289148_peg_1036 or SEED_fig_6666666_289148_peg_2421 or SEED_fig_6666666_289148_peg_3724 or SEED_fig_6666666_289148_peg_986 | -
Murein D,D-carboxypeptidase (murein5px4p) (periplasm) | H2O + Two disacharide linked murein units, pentapeptide crosslinked tetrapeptide (A2pm->D-ala) (middle of chain) => D-Alanine + Two disacharide linked murein units, tetrapeptide corsslinked tetrapeptide (A2pm->D-ala) (middle of chain) | periplasm | 3.4.16.4 | SEED_fig_6666666_289148_peg_3719 | -
Murein crosslinking transpeptidase 1B:(A2pm->A2pm) (periplasm) | Two linked disacharide pentapeptide murein units (uncrosslinked, middle of chain) => D-Alanyl-D-alanine + Two disacharide linked murein units, pentapeptide corsslinked tripeptide (A2pm->A2pm) (middle of chain) | periplasm | - | SEED_fig_6666666_289148_peg_1036 or SEED_fig_6666666_289148_peg_986 | -
Murein L,D-carboxypeptidase (murein5px3p) (periplasm) | H2O + Two disacharide linked murein units, pentapeptide corsslinked tripeptide (A2pm->A2pm) (middle of chain) => D-Alanyl-D-alanine + Two disacharide linked murein units, tripeptide crosslinked tripeptide (A2pm->A2pm) (middle of chain) | periplasm | 3.4.17.13 | - | -
Murein D,D-carboxypeptidase (murein5p5p) (periplasm) | H2O + Two linked disacharide pentapeptide murein units (uncrosslinked, middle of chain) => D-Alanine + Two linked disacharide pentapeptide and tetrapeptide murein units (uncrosslinked, middle of chain) | periplasm | 3.4.16.4 | SEED_fig_6666666_289148_peg_3719 | -
Murein D,D-carboxypeptidase (murein5p4p) (periplasm) | H2O + Two linked disacharide pentapeptide and tetrapeptide murein units (uncrosslinked, middle of chain) => D-Alanine + Two linked disacharide tetrapeptide murein units (uncrosslinked, middle of chain) | periplasm | 3.4.16.4 | SEED_fig_6666666_289148_peg_3719 | -
Murein polymerizing transglycosylase 2 (three linked units) | Undecaprenyl-diphospho-N-acetylmuramoyl-(N-acetylglucosamine)-L-ala-D-glu-meso-2,6-diaminopimeloyl-D-ala-D-ala [cytosol] + Two linked disacharide pentapeptide murein units (uncrosslinked, middle of chain) [periplasm] => H+ [cytosol] + Undecaprenyl diphosphate [cytosol] + Three linked disacharide pentapeptide murein units (uncrosslinked, middle of chain) [periplasm] | several | - | SEED_fig_6666666_289148_peg_1036 or SEED_fig_6666666_289148_peg_3120 or SEED_fig_6666666_289148_peg_986 or (SEED_fig_6666666_289148_peg_1036 and SEED_fig_6666666_289148_peg_3120) or (SEED_fig_6666666_289148_peg_3120 and SEED_fig_6666666_289148_peg_986) | -
Murein crosslinking transpeptidase 1A:(A2pm->D-ala) (periplasm) | Three linked disacharide pentapeptide murein units (uncrosslinked, middle of chain) => 2 D-Alanine + Three disacharide linked murein units (pentapeptide crosslinked tetrapeptide (A2pm->D-ala) tetrapeptide corsslinked tetrapeptide (A2pm->D-ala)) (middle of chain) | periplasm | - | SEED_fig_6666666_289148_peg_1036 or SEED_fig_6666666_289148_peg_2421 or SEED_fig_6666666_289148_peg_3724 or SEED_fig_6666666_289148_peg_986 | -
Murein D,D-carboxypeptidase (murein5px4px4p) (periplasm) | H2O + Three disacharide linked murein units (pentapeptide crosslinked tetrapeptide (A2pm->D-ala) tetrapeptide corsslinked tetrapeptide (A2pm->D-ala)) (middle of chain) => D-Alanine + Three disacharide linked murein units (tetrapeptide crosslinked tetrapeptide (A2pm->D-ala) & tetrapeptide corsslinked tetrapeptide (A2pm->D-ala)) (middle of chain) | periplasm | 3.4.16.4 | SEED_fig_6666666_289148_peg_3719 | -

Genes: SEED_fig_6666666_289148_peg_1036, SEED_fig_6666666_289148_peg_2421, SEED_fig_6666666_289148_peg_3724, SEED_fig_6666666_289148_peg_986, SEED_fig_6666666_289148_peg_3719, SEED_fig_6666666_289148_peg_3120

Subsystem: Murein Biosynthesis